One subsystem of 574093.3 (emmamglass/Bacterial_Pathogens_GENRE_Database), a genome-scale metabolic model of Streptococcus pneumoniae AP200: 4 reactions and 1 gene.
The model file names no subsystems; reactions are grouped by the subsystem or pathway that their identifiers have in BiGG, VMH, KEGG or MetaCyc, so a group may be only a fragment of its pathway.
Identifiers like pbm:CL52_14600 are KEGG genes, often of other species, which seem to stand in for this genome's matching genes.

1. anthracene,NADH:oxygen oxidoreductase (1,2-hydroxylating), EC 1.14.12.12
   O2 + Anthracene + NADH + H+ => cis-1,2-Anthracenediol + NAD  (cytosol)
   Genes: pbm:CL52_14600

2. R09159, EC 1.14.12.12
   Benzpyrene + NADH + O2 + H+ => Benzo[a]pyrene-cis-9,10-dihydrodiol + NAD  (cytosol)
   Genes: pbm:CL52_14600

3. rxn11655, EC 1.14.12.12
   Fluorene + NADH + O2 + H+ => (+)-(1R,2S)-cis-3,4-Dihydroxy-3,4-dihyd + NAD  (cytosol)
   Genes: pbm:CL52_14600

4. Fluorene,Nadh:Oxygen Oxidoreductase, EC 1.14.-.-, 1.14.12.-, 1.14.12.12
   NADH + O2 + H+ + Fluorene => 9-Fluorenol + H2O + NAD  (cytosol)
   Genes: pbm:CL52_14600

Subsystem: Polycyclic aromatic hydrocarbon degradation